Ubiquinone and other terpenoid-quinone biosynthesis in an organism or community that the file does not name
Subsystem of Model Exported from COBRA Toolbox (emilpaulitz/PCM), a genome-scale metabolic model of an organism or community that the file does not name. It holds 16 reactions and 6 genes.

1. phytyl-diphosphate:homogentisate phytyltransferase (decarboxylating) (R07500), EC 2.5.1.115
   [PR010401] Phytyl_diphosphate + Homogentisate => CO2, carbon dioxide + Diphosphate, Pyrophosphate + 2-Methyl-6-phytylquinol  (chloroplast)
   Genes: LOC101263529
   Note: Imported from aragem model, gpr from Uniprot

2. S-adenosyl-L-methionine:2-methyl-6-phytyl-1,4-benzoquinol C3-methyltransferase (R07501), EC 2.1.1.295
   S-Adenosylmethionine + 2-Methyl-6-phytylquinol <=> Adenosylhomocysteine + H+, proton + 2,3-Dimethyl-5-phytylquinol  (chloroplast)
   Genes: LOC101255662 or LOC101267644

3. S-adenosyl-L-methionine:2-phytyl-1,4-naphthoquinol C-methyltransferase (R04994), EC 2.1.1.329
   S-Adenosylmethionine + Demethylphylloquinol <=> Adenosylhomocysteine + H+, proton + Phylloquinol  (chloroplast)

4. chorismate hydroxymutase (R01717), EC 5.4.4.2
   2 H+, proton + Chorismate <=> Isochorismate  (chloroplast)

5. 2-succinyl-5-enolpyruvyl-6-hydroxy-3-cyclohexene-1-carboxylate synthase (R08165), EC 2.2.1.9
   alpha-Ketoglutarate, 2-Oxoglutarate + 2 H+, proton + Isochorismate => CO2, carbon dioxide + 2-Succinyl-5-enolpyruvyl-6-hydroxy-3-cyclohexene-1-carboxylate  (chloroplast)
   Note: Imported from aragem model, gpr from Uniprot

6. 2-succinyl-6-hydroxy-2,4-cyclohexadiene-1-carboxylate synthase (R08166), EC 4.2.99.20
   2-Succinyl-5-enolpyruvyl-6-hydroxy-3-cyclohexene-1-carboxylate => Pyruvate + H+, proton + (1R,6R)-6-Hydroxy-2-succinylcyclohexa-2,4-diene-1-carboxylate  (chloroplast)
   Note: Imported from aragem model, gpr from Uniprot

7. O-succinylbenzoate:CoA ligase (AMP-forming) (R04030), EC 6.2.1.26
   Adenosine 5-triphosphate + CoA + 3 H+, proton + 2-Succinylbenzoate => Diphosphate, Pyrophosphate + Adenosine 5-monophosphate + 2-Succinylbenzoyl-CoA  (chloroplast)
   Note: Imported from aragem model, gpr from Uniprot

8. 4-(2-carboxyphenyl)-4-oxobutanoyl-CoA dehydratase (cyclizing) (R07263), EC 4.1.3.36
   2-Succinylbenzoyl-CoA => H2O, water + 1,4-Dihydroxy-2-naphthoyl-CoA  (chloroplast)
   Note: Evidence and GPR from Uniprot or BRENDA

9. NADPH:demethylphylloquinone oxidoreductase (R11061), EC 1.6.5.12
   NADPH + H+, proton + 2-Phytyl-1,4-naphthoquinone <=> NADP+ + Demethylphylloquinol  (chloroplast)
   Genes: LOC101263978

10. S-adenosyl-L-methionine:6-geranylgeranyl-2-methylbenzene-1,4-diol C3-methyltransferase (R10710), EC 2.1.1.295
   S-Adenosylmethionine + 6-Geranylgeranyl-2-methylbenzene-1,4-diol <=> Adenosylhomocysteine + H+, proton + 6-Geranylgeranyl-2,3-dimethylbenzene-1,4-diol  (chloroplast)
   Genes: LOC101255662 or LOC101267644

11. (1R,6R)-6-hydroxy-2-succinylcyclohexa-2,4-diene-1-carboxylate hydrolyase (2-succinylbenzoate-forming) (R04031), EC 4.2.1.113
   (1R,6R)-6-Hydroxy-2-succinylcyclohexa-2,4-diene-1-carboxylate => H2O, water + 2-Succinylbenzoate  (chloroplast)
   Note: Imported from aragem model, gpr from Uniprot

12. gamma-tocopherol lyase (decyclizing) (R07502), EC 5.5.1.24
   2,3-Dimethyl-5-phytylquinol <=> gamma-Tocopherol  (chloroplast)
   Genes: LOC101263925

13. S-adenosyl-L-methionine:gamma-tocopherol 5-O-methyltransferase (R07236), EC 2.1.1.95
   S-Adenosylmethionine + gamma-Tocopherol => Adenosylhomocysteine + H+, proton + alpha-Tocopherol  (chloroplast)
   Genes: TMT
   Note: Imported from aragem model, gpr from Uniprot

14. delta-tocopherol lyase (decyclizing) (R07503), EC 5.5.1.24
   2-Methyl-6-phytylquinol <=> delta-Tocopherol  (chloroplast)
   Genes: LOC101263925

15. S-adenosyl-L-methionine:delta-tocopherol 5-O-methyltransferase (R07504), EC 2.1.1.95
   S-Adenosylmethionine + delta-Tocopherol => Adenosylhomocysteine + H+, proton + beta-Tocopherol  (chloroplast)
   Genes: TMT
   Note: Imported from aragem model, gpr from Uniprot

16. phytyl-diphosphate:2-carboxy-1,4-naphthoquinone phytyltransferase (R12255), EC 2.5.1.130
   [PR010401] Phytyl_diphosphate + 2-Carboxy-1,4-naphthoquinone => CO2, carbon dioxide + Diphosphate, Pyrophosphate + 2-Phytyl-1,4-naphthoquinone  (chloroplast)
   Note: Evidence and GPR from Uniprot or BRENDA

Genes: TMT, LOC101263529, LOC101255662, LOC101267644, LOC101263925, LOC101263978